One subsystem of AGORA2 Streptococcus salivarius SK126, a genome-scale metabolic model of Streptococcus salivarius SK126, version 2.01: 18 reactions and 3 genes.

reaction | equation | compartment | EC | gene rule | PMID
Hydrolysis of L-alanyl-L-aspartate | L-alanyl-L-aspartate + H2O <=> L-alanine + L-aspartate | cytosol | 3.4.11.23 | (WP_002884335.1 or STRSA0001_RS03470) or STRSA0001_RS04395 | -
Hydrolysis of L-alanyl-L-glutamine | L-alanyl-L-glutamine + H2O <=> L-alanine + L-glutamine | cytosol | 3.4.11.23 | (WP_002884335.1 or STRSA0001_RS03470) or STRSA0001_RS04395 | -
Hydrolysis of L-alanyl-L-glutamate | L-alanyl-L-glutamate + H2O <=> L-alanine + L-glutamate | cytosol | 3.4.11.23 | (STRSA0001_RS03470 or WP_002884335.1) or STRSA0001_RS04395 | -
Hydrolysis of L-alanylglycine | L-alanylglycine + H2O <=> L-alanine + Glycine | cytosol | 3.4.11.23 | (STRSA0001_RS03470 or WP_002884335.1) or STRSA0001_RS04395 | -
Hydrolysis of L-alanyl-L-histidine | L-alanyl-L-histidine + H2O <=> L-alanine + L-histidine | cytosol | 3.4.11.23 | (WP_002884335.1 or STRSA0001_RS03470) or STRSA0001_RS04395 | -
Hydrolysis of L-alanyl-L-leucine | L-alanyl-L-leucine + H2O <=> L-alanine + L-leucine | cytosol | 3.4.11.23 | (WP_002884335.1 or STRSA0001_RS03470) or STRSA0001_RS04395 | -
Hydrolysis of L-alanyl-L-threonine | L-alanyl-L-threonine + H2O <=> L-alanine + L-threonine | cytosol | 3.4.11.23 | (WP_002884335.1 or STRSA0001_RS03470) or STRSA0001_RS04395 | -
Hydrolysis of L-methionyl-L-alanine | H2O + L-methionyl-L-alanine <=> L-alanine + L-methionine | cytosol | 3.4.11.23 | (WP_002884335.1 or STRSA0001_RS03470) or STRSA0001_RS04395 | -
Hydrolysis of Glycyl-L-methionine | Glycyl-L-methionine + H2O <=> Glycine + L-methionine | cytosol | 3.4.11.23 | (STRSA0001_RS03470 or WP_002884335.1) or STRSA0001_RS04395 | -
Hydrolysis of Glycyl-L-asparagine | Glycyl-L-asparagine + H2O <=> L-asparagine + Glycine | cytosol | 3.4.11.23 | (WP_002884335.1 or STRSA0001_RS03470) or STRSA0001_RS04395 | -
Hydrolysis of Glycyl-L-aspartate | Glycyl-L-aspartate + H2O <=> L-aspartate + Glycine | cytosol | 3.4.11.23 | (STRSA0001_RS03470 or WP_002884335.1) or STRSA0001_RS04395 | -
Hydrolysis of Glycyl-L-glutamine | Glycyl-L-glutamine + H2O <=> L-glutamine + Glycine | cytosol | 3.4.11.23 | (WP_002884335.1 or STRSA0001_RS03470) or STRSA0001_RS04395 | -
Hydrolysis of Glycyl-L-glutamate | Glycyl-L-glutamate + H2O <=> L-glutamate + Glycine | cytosol | 3.4.11.23 | (WP_002884335.1 or STRSA0001_RS03470) or STRSA0001_RS04395 | -
Hydrolysis of Glycylleucine | Glycylleucine + H2O <=> Glycine + L-leucine | cytosol | 3.4.11.2 | (STRSA0001_RS03470 or WP_002884335.1) or STRSA0001_RS04395 | -
Hydrolysis of Glycylphenylalanine | Glycylphenylalanine + H2O <=> Glycine + L-phenylalanine | cytosol | 3.4.11.2 | (WP_002884335.1 or STRSA0001_RS03470) or STRSA0001_RS04395 | -
Hydrolysis of Prolylglycine | Glycylproline + H2O <=> Glycine + L-proline | cytosol | 3.4.13.18 | (STRSA0001_RS03470 or WP_002884335.1) or STRSA0001_RS04395 | -
Hydrolysis of Glycyl-L-tyrosine | Glycyl-L-tyrosine + H2O <=> Glycine + L-tyrosine | cytosol | 3.4.11.23 | (STRSA0001_RS03470 or WP_002884335.1) or STRSA0001_RS04395 | -
Gly-Cys aminopeptidase | Gly-Cys + H2O => L-cysteine + Glycine | cytosol | - | (STRSA0001_RS03470 or WP_002884335.1) or STRSA0001_RS04395 | -

Genes: WP_002884335.1, STRSA0001_RS03470, STRSA0001_RS04395

Subsystem: Peptide metabolism